N-glycan metabolism in Homo sapiens
Subsystem of blankName (saracardoso/Metabolic_Models), a genome-scale metabolic model of Homo sapiens. It holds 84 reactions and 69 genes.

1. MAR07274, EC 2.4.1.258
   dolichyl-phosphate-D-mannose + G00006 → dolichyl-phosphate + G10595 + H+  (endoplasmic reticulum)
   Genes: ALG3

2. MAR07261, EC 2.4.1.256
   dolichyl-phosphate + H2O → dolichol + Pi  (endoplasmic reticulum)
   Genes: ALG10

3. Dolichol Diffusion, Human (Uterus) (MAR00333), EC 3.6.1.43
   dolichol [endoplasmic reticulum] ⇌ dolichol [cytosol]

4. MAR07263, EC 2.7.1.108
   CTP + dolichol → CDP + dolichyl-phosphate + H+  (cytosol)
   Genes: DOLK

5. MAR07264, EC 2.7.8.15
   dolichyl-phosphate + UDP-N-acetylglucosamine → N-acetyl-D-glucosaminyldiphosphodolichol + UMP  (cytosol)
   Genes: DPAGT1

6. MAR07265, EC 2.4.1.141
   N-acetyl-D-glucosaminyldiphosphodolichol + UDP-N-acetylglucosamine → H+ + N,N-chitobiosyldiphosphodolichol + UDP  (cytosol)
   Genes: ALG13 or ALG14

7. MAR07266, EC 2.4.1.142
   GDP-mannose + N,N-chitobiosyldiphosphodolichol → beta-D-mannosyldiacetylchitobiosyldiphosphodolichol + GDP + H+  (cytosol)
   Genes: ALG1

8. MAR07267, EC 2.4.1.132
   beta-D-mannosyldiacetylchitobiosyldiphosphodolichol + GDP-mannose → alpha-D-mannosyl-beta-D-mannosyl-diacetylchitobiosyldiphosphodolichol + GDP + H+  (cytosol)
   Genes: ALG2

9. MAR07268, EC 2.4.1.257
   alpha-D-mannosyl-beta-D-mannosyl-diacetylchitobiosyldiphosphodolichol + GDP-mannose → G00005 + GDP + H+  (cytosol)
   Genes: ALG2

10. MAR07269, EC 2.4.1.131
   G00005 + GDP-mannose → G10526 + GDP + H+  (cytosol)
   Genes: ALG11

11. MAR07270, EC 2.4.1.131
   G10526 + GDP-mannose → G00006 + GDP + H+  (cytosol)
   Genes: ALG11

12. MAR07271, EC 2.4.1.83
   dolichyl-phosphate + GDP-mannose → dolichyl-phosphate-D-mannose + GDP  (cytosol)
   Genes: (DPM1 and DPM2 and DPM3) or ALG12

13. UDPglucose:Dolichyl-Phosphate Beta-D-Glucosyltransferase (Liver) (MAR01818), EC 2.4.1.117
   dolichyl-phosphate + UDP-glucose → UDP + dolichyl-D-glucosyl-phosphate  (cytosol)
   Genes: ALG5
   Evidence: PMID 8280060

14. Dolichyl Beta-D-Glucosyl Phosphate Flippase (Liver) (MAR00316)
   dolichyl-D-glucosyl-phosphate [cytosol] → dolichyl-D-glucosyl-phosphate [endoplasmic reticulum]
   Evidence: PMID 12137737

15. MAR07279, EC 2.4.1.267
   dolichyl-D-glucosyl-phosphate + G00007 → dolichyl-phosphate + G10598 + H+  (endoplasmic reticulum)
   Genes: ALG6

16. MAR07278, EC 2.4.1.117
   dolichyl-phosphate + UDP-glucose → dolichyl-D-glucosyl-phosphate + UDP  (endoplasmic reticulum)
   Genes: ALG5

17. MAR07280, EC 2.4.1.265
   dolichyl-D-glucosyl-phosphate + G10598 → dolichyl-phosphate + G10599 + H+  (endoplasmic reticulum)
   Genes: ALG8

18. MAR07281, EC 2.4.1.256
   dolichyl-D-glucosyl-phosphate + G10599 → (Glc)3 (GlcNAc)2 (Man)9 (PP-Dol)1 + dolichyl-phosphate + H+  (endoplasmic reticulum)
   Genes: ALG10 or ALG10B or ALG8

19. MAR07285, EC 2.4.99.18
   (Glc)3 (GlcNAc)2 (Man)9 (PP-Dol)1 + [protein]-L-asparagine → (alpha-D-Glucosyl)3-(alpha-D-mannosyl)8-beta-D-mannosyl-diacetylchitobiosyl-L-asparagine (protein) + dolichyl-diphosphate + H+  (endoplasmic reticulum)
   Genes: (RPN2 and DAD1 and STT3A and RPN1 and DDOST) or (TUSC3 and RPN2 and DAD1 and STT3B and RPN1 and DDOST)

20. MAR07286, EC 3.2.1.106
   (alpha-D-Glucosyl)3-(alpha-D-mannosyl)8-beta-D-mannosyl-diacetylchitobiosyl-L-asparagine (protein) + H2O → (alpha-D-Glucosyl)2-(alpha-D-mannosyl)8-beta-D-mannosyl-diacetylchitobiosyl-L-asparagine (protein) + glucose  (endoplasmic reticulum)
   Genes: MOGS

21. MAR07287, EC 3.2.1.84
   (alpha-D-Glucosyl)2-(alpha-D-mannosyl)8-beta-D-mannosyl-diacetylchitobiosyl-L-asparagine (protein) + H2O → (alpha-D-Glucosyl)-(alpha-D-mannosyl)8-beta-D-mannosyl-diacetylchitobiosyl-L-asparagine (protein) + glucose  (endoplasmic reticulum)
   Genes: GANAB

22. MAR07288
   (alpha-D-Glucosyl)-(alpha-D-mannosyl)8-beta-D-mannosyl-diacetylchitobiosyl-L-asparagine (protein) + H2O → glucosyl-(alpha-D-mannosyl)7-beta-D-mannosyl-diacetylchitobiosyl-L-asparagine, isoform C (protein) + mannose  (endoplasmic reticulum)

23. MAR07291, EC 3.2.1.113
   glucosyl-(alpha-D-mannosyl)7-beta-D-mannosyl-diacetylchitobiosyl-L-asparagine, isoform C (protein) + H2O → glucosyl-(alpha-D-mannosyl)6-beta-D-mannosyl-diacetylchitobiosyl-L-asparagine (protein) + mannose  (endoplasmic reticulum)
   Genes: MAN1A1 or MAN1C1 or MAN1B1 or MAN1A2

24. MAR07289, EC 3.2.1.113
   (alpha-D-Glucosyl)-(alpha-D-mannosyl)8-beta-D-mannosyl-diacetylchitobiosyl-L-asparagine (protein) + H2O → glucosyl-(alpha-D-mannosyl)7-beta-D-mannosyl-diacetylchitobiosyl-L-asparagine, isoform B (protein) + mannose  (endoplasmic reticulum)
   Genes: MAN1A1 or MAN1C1 or MAN1B1 or MAN1A2

25. MAR07292
   glucosyl-(alpha-D-mannosyl)7-beta-D-mannosyl-diacetylchitobiosyl-L-asparagine, isoform B (protein) + H2O → glucosyl-(alpha-D-mannosyl)6-beta-D-mannosyl-diacetylchitobiosyl-L-asparagine (protein) + mannose  (endoplasmic reticulum) Closed in the default model.

26. MAR07290
   (alpha-D-Glucosyl)-(alpha-D-mannosyl)8-beta-D-mannosyl-diacetylchitobiosyl-L-asparagine (protein) + H2O → (alpha-D-mannosyl)8-beta-D-mannosyl-diacetylchitobiosyl-L-asparagine (protein) + glucose  (endoplasmic reticulum)

27. MAR07293, EC 3.2.1.113
   (alpha-D-mannosyl)8-beta-D-mannosyl-diacetylchitobiosyl-L-asparagine (protein) + H2O → (alpha-D-mannosyl)7-beta-D-mannosyl-diacetylchitobiosyl-L-asparagine, isoform B (protein) + mannose  (endoplasmic reticulum)
   Genes: MAN1A1 or MAN1C1 or MAN1B1 or MAN1A2

28. MAR08691
   dolichyl-diphosphate + H2O → dolichyl-phosphate + H+ + Pi  (endoplasmic reticulum)
   Genes: DOLPP1

29. MAR08692
   dolichyl-D-glucosyl-phosphate + H2O → dolichyl-phosphate + glucose + H+  (endoplasmic reticulum) Closed in the default model.

30. MAR07275, EC 2.4.1.259
   dolichyl-phosphate-D-mannose + G10595 → dolichyl-phosphate + G10596 + H+  (endoplasmic reticulum)
   Genes: (DPM1 and DPM2 and DPM3) or ALG9

31. MAR07276, EC 2.4.1.260
   dolichyl-phosphate-D-mannose + G10596 → dolichyl-phosphate + G10597 + H+  (endoplasmic reticulum)
   Genes: ALG12 or ALG3

32. MAR07277, EC 2.4.1.261
   dolichyl-phosphate-D-mannose + G10597 → dolichyl-phosphate + G00007 + H+  (endoplasmic reticulum)
   Genes: ALG9

33. MAR07301
   (alpha-D-Glucosyl)3-(alpha-D-mannosyl)8-beta-D-mannosyl-diacetylchitobiosyl-L-asparagine (protein) + 4 H2O → (alpha-D-mannosyl)7-beta-D-mannosyl-diacetylchitobiosyl-L-asparagine, isoform A (protein) + 3 glucose + mannose  (Golgi apparatus) Closed in the default model.

34. MAR07310, EC 3.2.1.113
   (alpha-D-mannosyl)7-beta-D-mannosyl-diacetylchitobiosyl-L-asparagine, isoform A (protein) + H2O → (alpha-D-mannosyl)6-beta-D-mannosyl-diacetylchitobiosyl-L-asparagine (protein) (A) + mannose  (Golgi apparatus)
   Genes: MAN1A1 or MAN1C1 or MAN1B1 or MAN1A2

35. MAR07315, EC 3.2.1.113
   (alpha-D-mannosyl)6-beta-D-mannosyl-diacetylchitobiosyl-L-asparagine (protein) (A) + H2O → (alpha-D-mannosyl)5-beta-D-mannosyl-diacetylchitobiosyl-L-asparagine (protein) (C) + mannose  (Golgi apparatus)
   Genes: MAN1A1 or MAN1C1 or MAN1B1 or MAN1A2

36. MAR07320, EC 3.2.1.113
   (alpha-D-mannosyl)5-beta-D-mannosyl-diacetylchitobiosyl-L-asparagine (protein) (C) + H2O → (alpha-D-mannosyl)4-beta-D-mannosyl-diacetylchitobiosyl-L-asparagine (protein) + mannose  (Golgi apparatus)
   Genes: MAN1A1 or MAN1C1 or MAN1B1 or MAN1A2

37. MAR07323, EC 2.4.1.101
   (alpha-D-mannosyl)4-beta-D-mannosyl-diacetylchitobiosyl-L-asparagine (protein) + UDP-N-acetylglucosamine → H+ + nm4masn + UDP  (Golgi apparatus)
   Genes: MGAT1

38. MAR07324, EC 3.2.1.114
   2 H2O + nm4masn → 2 mannose + nm2masn  (Golgi apparatus)
   Genes: MAN2A1 or MAN2A2

39. MAR07325, EC 2.4.1.143
   nm2masn + UDP-N-acetylglucosamine → H+ + n2m2masn + UDP  (Golgi apparatus)
   Genes: MGAT2

40. MAR07326, EC 2.4.1.144
   n2m2masn + UDP-N-acetylglucosamine → H+ + n2m2nmasn + UDP  (Golgi apparatus)
   Genes: MGAT3

41. MAR07327, EC 2.4.1.145
   n2m2masn + UDP-N-acetylglucosamine → G00020 + H+ + UDP  (Golgi apparatus)
   Genes: MGAT4A or MGAT4B or MGAT4C

42. MAR07328, EC 2.4.1.155
   G00020 + UDP-N-acetylglucosamine → G00021 + H+ + UDP  (Golgi apparatus)
   Genes: MGAT5

43. MAR07329, EC 2.4.1.201
   G00021 + UDP-N-acetylglucosamine → G00022 + H+ + UDP  (Golgi apparatus)
   Genes: MGAT4C
   Evidence: PMID 10570912

44. MAR07332, EC 2.4.1.68
   GDP-L-fucose + n2m2masn → fn2m2masn + GDP + H+  (Golgi apparatus)
   Genes: FUT8

45. MAR07333, EC 2.4.1.38
   fn2m2masn + 2 UDP-galactose → 2 H+ + l2fn2m2masn + 2 UDP  (Golgi apparatus)
   Genes: B4GALT1 or B4GALT2 or B4GALT5 or B4GALT3

46. MAR07334, EC 2.4.99.1
   2 CMP-N-acetylneuraminate + l2fn2m2masn → 2 CMP + 2 H+ + PA6  (Golgi apparatus)
   Genes: ST6GAL1 or ST6GAL2 Closed in the default model.

47. MAR08693, EC 2.4.1.145
   n2m2masn + UDP-N-acetylglucosamine → H+ + n3m2masn + UDP  (Golgi apparatus)
   Genes: MGAT4A or MGAT4B or MGAT4C

48. MAR08694, EC 2.4.1.155
   n3m2masn + UDP-N-acetylglucosamine → H+ + n4m2masn + UDP  (Golgi apparatus)
   Genes: MGAT5

49. MAR08695
   n4m2masn + UDP-N-acetylglucosamine → H+ + n5m2masn + UDP  (Golgi apparatus)

50. MAR07313, EC 3.2.1.113
   (alpha-D-mannosyl)7-beta-D-mannosyl-diacetylchitobiosyl-L-asparagine, isoform A (protein) + H2O → (alpha-D-mannosyl)6-beta-D-mannosyl-diacetylchitobiosyl-L-asparagine (protein) (C) + mannose  (Golgi apparatus)
   Genes: MAN1A1 or MAN1C1 or MAN1B1 or MAN1A2

51. MAR07319, EC 3.2.1.113
   (alpha-D-mannosyl)6-beta-D-mannosyl-diacetylchitobiosyl-L-asparagine (protein) (C) + H2O → (alpha-D-mannosyl)5-beta-D-mannosyl-diacetylchitobiosyl-L-asparagine (protein) (C) + mannose  (Golgi apparatus)
   Genes: MAN1A1 or MAN1C1 or MAN1B1 or MAN1A2

52. MAR07302
   (alpha-D-Glucosyl)2-(alpha-D-mannosyl)8-beta-D-mannosyl-diacetylchitobiosyl-L-asparagine (protein) + 3 H2O → (alpha-D-mannosyl)7-beta-D-mannosyl-diacetylchitobiosyl-L-asparagine, isoform A (protein) + 2 glucose + mannose  (Golgi apparatus) Closed in the default model.

53. MAR07303
   (alpha-D-Glucosyl)-(alpha-D-mannosyl)8-beta-D-mannosyl-diacetylchitobiosyl-L-asparagine (protein) + 2 H2O → (alpha-D-mannosyl)7-beta-D-mannosyl-diacetylchitobiosyl-L-asparagine, isoform A (protein) + glucose + mannose  (Golgi apparatus) Closed in the default model.

54. MAR07304
   glucosyl-(alpha-D-mannosyl)7-beta-D-mannosyl-diacetylchitobiosyl-L-asparagine, isoform C (protein) + 2 H2O → (alpha-D-mannosyl)6-beta-D-mannosyl-diacetylchitobiosyl-L-asparagine (protein) (C) + glucose + mannose  (Golgi apparatus) Closed in the default model.

55. MAR07305
   glucosyl-(alpha-D-mannosyl)7-beta-D-mannosyl-diacetylchitobiosyl-L-asparagine, isoform B (protein) + 2 H2O → (alpha-D-mannosyl)6-beta-D-mannosyl-diacetylchitobiosyl-L-asparagine (protein) (B2) + glucose + mannose  (Golgi apparatus)

56. MAR07317, EC 3.2.1.113
   (alpha-D-mannosyl)6-beta-D-mannosyl-diacetylchitobiosyl-L-asparagine (protein) (B2) + H2O → (alpha-D-mannosyl)5-beta-D-mannosyl-diacetylchitobiosyl-L-asparagine (protein) (B1) + mannose  (Golgi apparatus)
   Genes: MAN1A1 or MAN1C1 or MAN1B1 or MAN1A2

57. MAR07321, EC 3.2.1.113
   (alpha-D-mannosyl)5-beta-D-mannosyl-diacetylchitobiosyl-L-asparagine (protein) (B1) + H2O → (alpha-D-mannosyl)4-beta-D-mannosyl-diacetylchitobiosyl-L-asparagine (protein) + mannose  (Golgi apparatus)
   Genes: MAN1A1 or MAN1C1 or MAN1B1 or MAN1A2

58. MAR07318, EC 3.2.1.113
   (alpha-D-mannosyl)6-beta-D-mannosyl-diacetylchitobiosyl-L-asparagine (protein) (B2) + H2O → (alpha-D-mannosyl)5-beta-D-mannosyl-diacetylchitobiosyl-L-asparagine (protein) (B2) + mannose  (Golgi apparatus)
   Genes: MAN1A1 or MAN1C1 or MAN1B1 or MAN1A2

59. MAR07322, EC 3.2.1.113
   (alpha-D-mannosyl)5-beta-D-mannosyl-diacetylchitobiosyl-L-asparagine (protein) (B2) + H2O → (alpha-D-mannosyl)4-beta-D-mannosyl-diacetylchitobiosyl-L-asparagine (protein) + mannose  (Golgi apparatus)
   Genes: MAN1A1 or MAN1C1 or MAN1B1 or MAN1A2

60. MAR07306
   glucosyl-(alpha-D-mannosyl)6-beta-D-mannosyl-diacetylchitobiosyl-L-asparagine (protein) + 2 H2O → (alpha-D-mannosyl)5-beta-D-mannosyl-diacetylchitobiosyl-L-asparagine (protein) (B1) + glucose + mannose  (Golgi apparatus)

61. MAR07308, EC 3.2.1.113
   (alpha-D-mannosyl)8-beta-D-mannosyl-diacetylchitobiosyl-L-asparagine (protein) + H2O → (alpha-D-mannosyl)7-beta-D-mannosyl-diacetylchitobiosyl-L-asparagine, isoform A (protein) + mannose  (Golgi apparatus)
   Genes: MAN1A1 or MAN1C1 or MAN1B1 or MAN1A2

62. MAR07309, EC 3.2.1.113
   (alpha-D-mannosyl)8-beta-D-mannosyl-diacetylchitobiosyl-L-asparagine (protein) + H2O → (alpha-D-mannosyl)7-beta-D-mannosyl-diacetylchitobiosyl-L-asparagine, isoform C (protein) + mannose  (Golgi apparatus)
   Genes: MAN1A1 or MAN1C1 or MAN1B1 or MAN1A2

63. MAR07314, EC 3.2.1.113
   (alpha-D-mannosyl)7-beta-D-mannosyl-diacetylchitobiosyl-L-asparagine, isoform C (protein) + H2O → (alpha-D-mannosyl)6-beta-D-mannosyl-diacetylchitobiosyl-L-asparagine (protein) (C) + mannose  (Golgi apparatus)
   Genes: MAN1A1 or MAN1C1 or MAN1B1 or MAN1A2

64. MAR07311, EC 3.2.1.113
   (alpha-D-mannosyl)7-beta-D-mannosyl-diacetylchitobiosyl-L-asparagine, isoform B (protein) + H2O → (alpha-D-mannosyl)6-beta-D-mannosyl-diacetylchitobiosyl-L-asparagine (protein) (B1) + mannose  (Golgi apparatus)
   Genes: MAN1A1 or MAN1C1 or MAN1B1 or MAN1A2

65. MAR07316, EC 3.2.1.113
   (alpha-D-mannosyl)6-beta-D-mannosyl-diacetylchitobiosyl-L-asparagine (protein) (B1) + H2O → (alpha-D-mannosyl)5-beta-D-mannosyl-diacetylchitobiosyl-L-asparagine (protein) (B1) + mannose  (Golgi apparatus)
   Genes: MAN1A1 or MAN1C1 or MAN1B1 or MAN1A2

66. MAR07312, EC 3.2.1.113
   (alpha-D-mannosyl)7-beta-D-mannosyl-diacetylchitobiosyl-L-asparagine, isoform B (protein) + H2O → (alpha-D-mannosyl)6-beta-D-mannosyl-diacetylchitobiosyl-L-asparagine (protein) (B2) + mannose  (Golgi apparatus)
   Genes: MAN1A1 or MAN1C1 or MAN1B1 or MAN1A2

67. MAR07580, EC 3.2.1.51
   H2O + PA6 → 6-deoxy-L-galactose + de-Fuc form of PA6  (extracellular)
   Genes: FUCA2 or FUCA1

68. MAR07582, EC 3.2.1.51
   H2O + PA6 → 6-deoxy-L-galactose + de-Fuc form of PA6  (lysosome)
   Genes: FUCA2 or FUCA1

69. MAR07574, EC 3.5.1.26
   de-Fuc form of PA6 + H2O → [protein]-L-asparagine + de-Fuc form of PA6 (wo peptide linkage)  (lysosome)
   Genes: AGA

70. MAR07575, EC 3.2.1.96
   de-Fuc form of PA6 (wo peptide linkage) + H2O → de-Fuc, GlcNAc removed PA6 (wo peptide linkage) + N-acetylglucosamine  (lysosome)
   Genes: ENGASE

71. MAR07576, EC 3.4.16.5, 3.2.1.18, 3.2.1.23
   de-Fuc, GlcNAc removed PA6 (wo peptide linkage) + 2 H2O → l2n2m2mn + 2 N-acetylneuraminate  (lysosome)
   Genes: CTSA or NEU2 or NEU3 or GLB1 or NEU4 or NEU1

72. MAR07577, EC 3.1.6.4, 3.2.1.18, 3.2.1.23, 3.4.16.5
   2 H2O + l2n2m2mn → 2 galactose + n2m2mn  (lysosome)
   Genes: CTSA and GALNS and GLB1 and NEU1

73. MAR07578, EC 3.2.1.52
   2 H2O + n2m2mn → (alpha-D-mannosyl)2-beta-D-mannosyl-N-acetylglucosamine + 2 N-acetylglucosamine  (lysosome)
   Genes: HEXB or HEXD or HEXA

74. MAR07428, EC 3.2.1.24
   (alpha-D-mannosyl)2-beta-D-mannosyl-N-acetylglucosamine + 2 H2O → beta-1,4-mannose-N-acetylglucosamine + 2 mannose  (lysosome)
   Genes: MAN2B2 or MAN2B1 or MAN2C1

75. MAR07429, EC 3.2.1.25
   beta-1,4-mannose-N-acetylglucosamine + H2O → mannose + N-acetylglucosamine  (lysosome)
   Genes: MANBA

76. MAR07585, EC 3.5.1.26
   H2O + n2m2nmasn → [protein]-L-asparagine + n2m2nm  (lysosome)
   Genes: AGA

77. MAR07586
   H2O + n2m2nm → n2m2nmn + N-acetylglucosamine  (lysosome)
   Genes: ENGASE

78. MAR07587, EC 3.2.1.52
   3 H2O + n2m2nmn → (alpha-D-mannosyl)2-beta-D-mannosyl-N-acetylglucosamine + 3 N-acetylglucosamine  (lysosome)
   Genes: HEXB or HEXD or HEXA

79. MAR01532, EC 2.5.1.10
   PPi + trans,trans,cis-geranyl-geranyl-pp ⇌ dimethylallyl-PP + farnesyl-PP  (cytosol)
   Genes: GGPS1 or FDPS
   Evidence: PMID 9741684, 9054372

80. Farnesyltranstransferase (Trans, Trans, Cis-Geranylgeranyl Diphosphate-Generating) (MAR11409), EC 6.3.2.17
   farnesyl-PP + isopentenyl-pPP → PPi + trans,trans,cis-geranyl-geranyl-pp  (cytosol)

81. MAR07254, EC 2.5.1.87
   16 isopentenyl-pPP + trans,trans,cis-geranyl-geranyl-pp → dehydrodolichol-diphosphate + 16 PPi  (cytosol)
   Genes: DHDDS Closed in the default model.

82. MAR07258
   dehydrodolichol-diphosphate + H2O → dehydrodolichol-phosphate + H+ + Pi  (cytosol) Closed in the default model.

83. MAR07259
   dehydrodolichol-phosphate + H2O → dehydrodolichol + Pi  (cytosol) Closed in the default model.

84. MAR07260
   dehydrodolichol + H+ + NADPH → dolichol + NADP+  (cytosol) Closed in the default model.

Genes: GGPS1, FDPS, DHDDS, ALG10, DOLK, DPAGT1, ALG13, ALG14, ALG1, ALG2, ALG11, DPM1, DPM2, DPM3, ALG12, ALG3, ALG9, ALG5, ALG6, ALG8, ALG10B, RPN2, DAD1, STT3A, RPN1, DDOST, TUSC3, STT3B, MOGS, GANAB, MAN1A1, MAN1C1, MAN1B1, MAN1A2, MGAT1, MAN2A1, MAN2A2, MGAT2, MGAT3, MGAT4A, MGAT4B, MGAT4C, MGAT5, FUT8, B4GALT1, B4GALT2, B4GALT5, B4GALT3, ST6GAL1, ST6GAL2, MAN2B2, MAN2B1, MAN2C1, MANBA, AGA, ENGASE, CTSA, NEU2, NEU3, GLB1, NEU4, NEU1, GALNS, HEXB, HEXD, HEXA, FUCA2, FUCA1, DOLPP1